One subsystem of Roseibacterium-elongatum (paromita98/RECONSTRUCTION-OF-GENOME-SCALE-METABOLIC-MODEL), a genome-scale metabolic model of Roseicyclus elongatus: 24 reactions and 5 genes.

1. L-Tryptophan:2-oxoglutarate aminotransferase, EC 2.6.1.1, 2.6.1.57, 2.6.1.27
   2-Oxoglutarate + L-Tryptophan <=> L-Glutamate + Indolepyruvate  (cytosol)
   Genes: NZ_CP004372_1_1245888_1247066
   KEGG R00684; MetaNetX MNXR104947

2. L-Phenylalanine:2-oxoglutarate aminotransferase, EC 2.6.1.1, 2.6.1.57, 2.6.1.27
   2-Oxoglutarate + L-Phenylalanine <=> L-Glutamate + Phenylpyruvate  (cytosol)
   Genes: NZ_CP004372_1_1245888_1247066
   MetaNetX MNXR102631

3. 5-Hydroxy-L-tryptophan:2-oxoglutarate aminotransferase, EC 2.6.1.1, 2.6.1.57, 2.6.1.27
   2-Oxoglutarate + 5-Hydroxy-L-tryptophan <=> L-Glutamate + 5-Hydroxyindolepyruvate  (cytosol)
   Genes: NZ_CP004372_1_1245888_1247066
   MetaNetX MNXR107675

4. L-phenylalanine:pyruvate aminotransferase, EC 2.6.1.58
   Pyruvate + L-Phenylalanine <=> L-Alanine + Phenylpyruvate  (cytosol)
   MetaNetX MNXR106646

5. L-tyrosine:pyruvate aminotransferase, EC 2.6.1.58
   Pyruvate + L-Tyrosine <=> L-Alanine + p-hydroxyphenylpyruvate  (cytosol)

6. phenylpyruvate carboxy-lyase (phenylacetaldehyde-forming), EC 4.1.1.43
   H+ + Phenylpyruvate => CO2 + alpha-Tolualdehyde  (cytosol)
   Genes: NZ_CP004372_1_2116023_2115061 or NZ_CP004372_1_2373350_2372376 or NZ_CP004372_1_3539728_3538763
   MetaNetX MNXR103152

7. Phenylethylalcohol:NAD+ oxidoreductase, EC 1.1.1.1
   NAD + 2-phenylethanol <=> H+ + NADH + alpha-Tolualdehyde  (cytosol)
   KEGG R02611; MetaNetX MNXR95722

8. 3-(indol-3-yl)pyruvate carboxy-lyase [(2-indol-3-yl)acetaldehyde-forming], EC 4.1.1.43
   H+ + Indolepyruvate => CO2 + Indoleacetaldehyde  (cytosol)
   Genes: NZ_CP004372_1_2116023_2115061 or NZ_CP004372_1_2373350_2372376 or NZ_CP004372_1_3539728_3538763
   KEGG R01974; MetaNetX MNXR100837

9. Ethanol:NAD+ oxidoreductase, EC 1.1.1.1
   NAD + Ethanol <=> H+ + NADH + Acetaldehyde  (cytosol)
   KEGG R00754; MetaNetX MNXR95725

10. Glycerol:NAD+ oxidoreductase, EC 1.1.1.1
   NAD + Glycerol <=> H+ + NADH + D-Glyceraldehyde  (cytosol)
   KEGG R01036; MetaNetX MNXR95709

11. Retinol:NAD+ oxidoreductase, EC 1.1.1.105
   NAD + Retinol <=> H+ + NADH + Retinal  (cytosol)
   Genes: NZ_CP004372_1_1499462_1498662
   KEGG R02124; MetaNetX MNXR103439

12. Propane-1,3-diol:NAD+ 1-oxidoreductase, EC 1.1.1.1
   H+ + NADH + Propanal <=> NAD + Optal  (cytosol)
   KEGG R02377; MetaNetX MNXR95727

13. 4-Hydroxyphenylethanol:NAD+ oxidoreductase, EC 1.1.1.1
   NAD + Tyrosol <=> H+ + NADH + 4-Hydroxyphenylacetaldehyde  (cytosol)
   KEGG R04304; MetaNetX MNXR108795

14. rxn03282, EC 1.1.1.1
   NAD + 5beta-Cholestane-3alpha,7alpha,26-triol <=> H+ + NADH + 3alpha,7alpha-Dihydroxy-5beta-cholestan-26-al  (cytosol)
   KEGG R04805; MetaNetX MNXR109129

15. 3,4-Dihydroxyphenylethyleneglycol:NAD+ oxidoreductase, EC 1.1.1.1
   NAD + 3,4-Dihydroxyphenylethyleneglycol <=> H+ + NADH + 3,4-Dihydroxymandelaldehyde  (cytosol)
   KEGG R04880; MetaNetX MNXR94833

16. 3-Methylbutanol:NAD(P) oxidoreductase, EC 1.1.1.1
   NAD + Isoamyl alcohol <=> H+ + NADH + 3-Methylbutanal  (cytosol)
   MetaNetX MNXR95720

17. 1-hydroxymethylnaphthalene:NAD+ oxidoreductase, EC 1.1.1.1
   NAD + 1-Naphthalenemethanol <=> H+ + NADH + 1-Naphthaldehyde  (cytosol)
   KEGG R06917; MetaNetX MNXR110642

18. (2-naphthyl)methanol:NAD+ oxidoreductase, EC 1.1.1.1
   NAD + (2-Naphthyl)methanol <=> H+ + NADH + 2-Naphthaldehyde  (cytosol)
   KEGG R06927; MetaNetX MNXR110652

19. Trichloroethanol:NAD+ oxidoreductase, EC 1.1.1.1
   H+ + NADH + Chloral hydrate => H2O + NAD + Trichloroethanol  (cytosol)
   KEGG R07105; MetaNetX MNXR110813

20. alcophosphamide:NAD+ oxidoreductase, EC 1.1.1.1
   H+ + NADH + Aldophosphamide <=> NAD + Alcophosphamide  (cytosol)
   KEGG R08281; MetaNetX MNXR111836

21. 2-phenyl-1,3-propanediol monocarbamate:NAD+ oxidoreductase, EC 1.1.1.1
   NAD + 2-Phenyl-1,3-propanediol monocarbamate <=> H+ + NADH + 3-Carbamoyl-2-phenylpropionaldehyde  (cytosol)
   KEGG R08306; MetaNetX MNXR111858

22. 4-hydroxy-5-phenyltetrahydro-1,3-oxazin-2-one:NAD+ oxidoreductase, EC 1.1.1.1
   NAD + 4-Hydroxy-5-phenyltetrahydro-1,3-oxazin-2-one <=> H+ + NADH + 5-Phenyl-1,3-oxazinane-2,4-dione  (cytosol)
   KEGG R08310; MetaNetX MNXR111862

23. trans-3-Chloro-2-propene-1-ol:NAD+ oxidoreductase, EC 1.1.1.1
   NAD + trans-3-Chloro-2-propene-1-ol <=> H+ + NADH + 3-Chloroallyl aldehyde  (cytosol)
   KEGG R05233; MetaNetX MNXR109409

24. cis-3-Chloro-2-propene-1-ol:NAD+ oxidoreductase, EC 1.1.1.1
   NAD + cis-3-Chloro-2-propene-1-ol <=> H+ + NADH + cis-3-Chloroallyl aldehyde  (cytosol)
   KEGG R05234; MetaNetX MNXR109410

Subsystem: L-phenylalanine degradation III